One subsystem of iPSC_DA (opencobra/cobratoolbox), a genome-scale metabolic model of Homo sapiens: 1398 reactions and 259 genes (part 8 of 8).

1255. Transport of 1-NoNADecanoylglycerophosphocholine, Sn1-Lpc (19:0), Vescicular
   1-Nonadecanoylglycerophosphocholine, Sn1-Lpc (19:0) [extracellular space] → 1-Nonadecanoylglycerophosphocholine, Sn1-Lpc (19:0) [cytosol]

1256. Transport of 1-Eicosenoylglycerophosphocholine (Delta 11) , Sn1-Lpc (20:1)
   H2O [cytosol] + ATP [cytosol] + 1-Eicosenoylglycerophosphocholine (Delta 11) ,Sn1-Lpc (20:1) [cytosol] → H+ [cytosol] + ADP [cytosol] + Orthophosphate [cytosol] + 1-Eicosenoylglycerophosphocholine (Delta 11) ,Sn1-Lpc (20:1) [extracellular space]
   Genes: (ABCB4) or (ABCA1) or (ATP8B1) or (ATP8B2) or (ATP10A)

1257. Transport of 1-Eicosenoylglycerophosphocholine (Delta 11) , Sn1-Lpc (20:1), Vescicular
   1-Eicosenoylglycerophosphocholine (Delta 11) ,Sn1-Lpc (20:1) [extracellular space] → 1-Eicosenoylglycerophosphocholine (Delta 11) ,Sn1-Lpc (20:1) [cytosol]

1258. Transport of 1-Dihomo-Linolenoylglycerophosphocholine (20:3, Delta 8, 11, 14), Lysopc A C20:3
   H2O [cytosol] + ATP [cytosol] + 1-Dihomo-Linolenoylglycerophosphocholine (20:3, Delta 8, 11, 14), Lysopc A C20:3 [cytosol] → H+ [cytosol] + ADP [cytosol] + Orthophosphate [cytosol] + 1-Dihomo-Linolenoylglycerophosphocholine (20:3, Delta 8, 11, 14), Lysopc A C20:3 [extracellular space]
   Genes: (ABCB4) or (ABCA1) or (ATP8B1) or (ATP8B2) or (ATP10A)

1259. Transport of 1-Dihomo-Linolenoylglycerophosphocholine (20:3, Delta 8, 11, 14), Lysopc A C20:3, Vescicular
   1-Dihomo-Linolenoylglycerophosphocholine (20:3, Delta 8, 11, 14), Lysopc A C20:3 [extracellular space] → 1-Dihomo-Linolenoylglycerophosphocholine (20:3, Delta 8, 11, 14), Lysopc A C20:3 [cytosol]

1260. Transport of 1-Eicosatetraenoylglycerophosphocholine (Delta 8, 11, 14, 17), Sn1-Lpc (20:4)
   H2O [cytosol] + ATP [cytosol] + 1-Eicosatetraenoylglycerophosphocholine (Delta 8, 11, 14, 17), Sn1-Lpc (20:4) [cytosol] → H+ [cytosol] + ADP [cytosol] + Orthophosphate [cytosol] + 1-Eicosatetraenoylglycerophosphocholine (Delta 8, 11, 14, 17), Sn1-Lpc (20:4) [extracellular space]
   Genes: (ABCB4) or (ABCA1) or (ATP8B1) or (ATP8B2) or (ATP10A)

1261. Transport of 1-Eicosatetraenoylglycerophosphocholine (Delta 8, 11, 14, 17), Sn1-Lpc (20:4), Vescicular
   1-Eicosatetraenoylglycerophosphocholine (Delta 8, 11, 14, 17), Sn1-Lpc (20:4) [extracellular space] → 1-Eicosatetraenoylglycerophosphocholine (Delta 8, 11, 14, 17), Sn1-Lpc (20:4) [cytosol]

1262. Transport of 1-Eicosapentenoylglycerophosphocholine (Delta 5, 8, 11, 14, 17), Sn1-Lpc (20:5)
   H2O [cytosol] + ATP [cytosol] + 1-Eicosapentenoylglycerophosphocholine (Delta 5, 8, 11, 14, 17), Sn1-Lpc (20:5) [cytosol] → H+ [cytosol] + ADP [cytosol] + Orthophosphate [cytosol] + 1-Eicosapentenoylglycerophosphocholine (Delta 5, 8, 11, 14, 17), Sn1-Lpc (20:5) [extracellular space]
   Genes: (ABCB4) or (ABCA1) or (ATP8B1) or (ATP8B2) or (ATP10A)

1263. Transport of 1-Eicosapentenoylglycerophosphocholine (Delta 5, 8, 11, 14, 17), Sn1-Lpc (20:5), Vescicular
   1-Eicosapentenoylglycerophosphocholine (Delta 5, 8, 11, 14, 17), Sn1-Lpc (20:5) [extracellular space] → 1-Eicosapentenoylglycerophosphocholine (Delta 5, 8, 11, 14, 17), Sn1-Lpc (20:5) [cytosol]

1264. Transport of 1-Docosatetraenoylglycerophosphocholine (Delta 7, 10, 13, 16), Sn1-Lpc (22:4)
   H2O [cytosol] + ATP [cytosol] + 1-Docosatetraenoylglycerophosphocholine (Delta 7, 10, 13, 16), Sn1-Lpc (22:4) [cytosol] → H+ [cytosol] + ADP [cytosol] + Orthophosphate [cytosol] + 1-Docosatetraenoylglycerophosphocholine (Delta 7, 10, 13, 16), Sn1-Lpc (22:4) [extracellular space]
   Genes: (ABCB4) or (ABCA1) or (ATP8B1) or (ATP8B2) or (ATP10A)

1265. Transport of 1-Docosatetraenoylglycerophosphocholine (Delta 7, 10, 13, 16), Sn1-Lpc (22:4), Vescicular
   1-Docosatetraenoylglycerophosphocholine (Delta 7, 10, 13, 16), Sn1-Lpc (22:4) [extracellular space] → 1-Docosatetraenoylglycerophosphocholine (Delta 7, 10, 13, 16), Sn1-Lpc (22:4) [cytosol]

1266. Transport of 1-Docosapentenoylglycerophosphocholine (Delta 7, 10, 13, 16, 19), Sn1-Lpc (22:5)-W3
   H2O [cytosol] + ATP [cytosol] + 1-Docosapentenoylglycerophosphocholine (Delta 7, 10, 13, 16, 19), Sn1-Lpc (22:5)-W3 [cytosol] → H+ [cytosol] + ADP [cytosol] + Orthophosphate [cytosol] + 1-Docosapentenoylglycerophosphocholine (Delta 7, 10, 13, 16, 19), Sn1-Lpc (22:5)-W3 [extracellular space]
   Genes: (ABCB4) or (ABCA1) or (ATP8B1) or (ATP8B2) or (ATP10A)

1267. Transport of 1-Docosapentenoylglycerophosphocholine (Delta 7, 10, 13, 16, 19), Sn1-Lpc (22:5)-W3, Vescicular
   1-Docosapentenoylglycerophosphocholine (Delta 7, 10, 13, 16, 19), Sn1-Lpc (22:5)-W3 [extracellular space] → 1-Docosapentenoylglycerophosphocholine (Delta 7, 10, 13, 16, 19), Sn1-Lpc (22:5)-W3 [cytosol]

1268. Transport of 1-Docosapentenoylglycerophosphocholine (Delta 4, 7, 10, 13, 16), Sn1-Lpc (22:5)-W6
   H2O [cytosol] + ATP [cytosol] + 1-Docosapentenoylglycerophosphocholine (Delta 4, 7, 10, 13, 16), Sn1-Lpc (22:5)-W6 [cytosol] → H+ [cytosol] + ADP [cytosol] + Orthophosphate [cytosol] + 1-Docosapentenoylglycerophosphocholine (Delta 4, 7, 10, 13, 16), Sn1-Lpc (22:5)-W6 [extracellular space]
   Genes: (ABCB4) or (ABCA1) or (ATP8B1) or (ATP8B2) or (ATP10A)

1269. Transport of 1-Docosapentenoylglycerophosphocholine (Delta 4, 7, 10, 13, 16), Sn1-Lpc (22:5)-W6, Vescicular
   1-Docosapentenoylglycerophosphocholine (Delta 4, 7, 10, 13, 16), Sn1-Lpc (22:5)-W6 [extracellular space] → 1-Docosapentenoylglycerophosphocholine (Delta 4, 7, 10, 13, 16), Sn1-Lpc (22:5)-W6 [cytosol]

1270. Transport of 1-Lignocericylglycerophosphocholine (24:0), Lysopc A C24
   H2O [cytosol] + ATP [cytosol] + 1-Lignocericylglycerophosphocholine (24:0), Lysopc A C24 [cytosol] → H+ [cytosol] + ADP [cytosol] + Orthophosphate [cytosol] + 1-Lignocericylglycerophosphocholine (24:0), Lysopc A C24 [extracellular space]
   Genes: (ABCB4) or (ABCA1) or (ATP8B1) or (ATP8B2) or (ATP10A)

1271. Transport of 1-Lignocericylglycerophosphocholine (24:0), Lysopc A C24, Vescicular
   1-Lignocericylglycerophosphocholine (24:0), Lysopc A C24 [extracellular space] → 1-Lignocericylglycerophosphocholine (24:0), Lysopc A C24 [cytosol]

1272. Transport of 1-Oleoylglycerophosphocholine (Delta 9)
   H2O [cytosol] + ATP [cytosol] + 1-Oleoylglycerophosphocholine (Delta 9) [cytosol] → H+ [cytosol] + ADP [cytosol] + Orthophosphate [cytosol] + 1-Oleoylglycerophosphocholine (Delta 9) [extracellular space]
   Genes: (ABCB4) or (ABCA1) or (ATP8B1) or (ATP8B2) or (ATP10A)

1273. Transport of 1-Oleoylglycerophosphocholine (Delta 9), Vescicular
   1-Oleoylglycerophosphocholine (Delta 9) [extracellular space] → 1-Oleoylglycerophosphocholine (Delta 9) [cytosol]

1274. Transport of 1-Palmitoleoylglycerophosphocholine (Delta 9)
   H2O [cytosol] + ATP [cytosol] + 1-Palmitoleoylglycerophosphocholine (Delta 9) [cytosol] → H+ [cytosol] + ADP [cytosol] + Orthophosphate [cytosol] + 1-Palmitoleoylglycerophosphocholine (Delta 9) [extracellular space]
   Genes: (ABCB4) or (ABCA1) or (ATP8B1) or (ATP8B2) or (ATP10A)

1275. Transport of 1-Palmitoleoylglycerophosphocholine (Delta 9), Vescicular
   1-Palmitoleoylglycerophosphocholine (Delta 9) [extracellular space] → 1-Palmitoleoylglycerophosphocholine (Delta 9) [cytosol]

1276. Transport of 1-Stearoylglycerophosphocholine
   H2O [cytosol] + ATP [cytosol] + 1-Stearoylglycerophosphocholine [cytosol] → H+ [cytosol] + ADP [cytosol] + Orthophosphate [cytosol] + 1-Stearoylglycerophosphocholine [extracellular space]
   Genes: (ABCB4) or (ABCA1) or (ATP8B1) or (ATP8B2) or (ATP10A)

1277. Transport of 1-Stearoylglycerophosphocholine, Vescicular
   1-Stearoylglycerophosphocholine [extracellular space] → 1-Stearoylglycerophosphocholine [cytosol]

1278. Transport of 1-Didecanoylglycerophosphoethanolamine (C12:0 Pe)
   H2O [cytosol] + ATP [cytosol] + 1-Didecanoylglycerophosphoethanolamine (C12:0 Pe) [cytosol] → H+ [cytosol] + ADP [cytosol] + Orthophosphate [cytosol] + 1-Didecanoylglycerophosphoethanolamine (C12:0 Pe) [extracellular space]
   Genes: (ATP11A) or (ATP11C)

1279. Transport of 1-Didecanoylglycerophosphoethanolamine (C12:0 Pe), Vescicular
   1-Didecanoylglycerophosphoethanolamine (C12:0 Pe) [extracellular space] → 1-Didecanoylglycerophosphoethanolamine (C12:0 Pe) [cytosol]

1280. Transport of 1-Tridecanoylglycerophosphoethanolamine (C13:0 Pe)
   H2O [cytosol] + ATP [cytosol] + 1-Tridecanoylglycerophosphoethanolamine (C13:0 Pe) [cytosol] → H+ [cytosol] + ADP [cytosol] + Orthophosphate [cytosol] + 1-Tridecanoylglycerophosphoethanolamine (C13:0 Pe) [extracellular space]
   Genes: (ATP11A) or (ATP11C)

1281. Transport of 1-Tridecanoylglycerophosphoethanolamine (C13:0 Pe), Vescicular
   1-Tridecanoylglycerophosphoethanolamine (C13:0 Pe) [extracellular space] → 1-Tridecanoylglycerophosphoethanolamine (C13:0 Pe) [cytosol]

1282. Transport of 1-Myristoylglycerophosphoethanolamine (C14:0 Pe)
   H2O [cytosol] + ATP [cytosol] + 1-Myristoylglycerophosphoethanolamine (C14:0 Pe) [cytosol] → H+ [cytosol] + ADP [cytosol] + Orthophosphate [cytosol] + 1-Myristoylglycerophosphoethanolamine (C14:0 Pe) [extracellular space]
   Genes: (ATP11A) or (ATP11C)

1283. Transport of 1-Myristoylglycerophosphoethanolamine (C14:0 Pe), Vescicular
   1-Myristoylglycerophosphoethanolamine (C14:0 Pe) [extracellular space] → 1-Myristoylglycerophosphoethanolamine (C14:0 Pe) [cytosol]

1284. Transport of 1-Pentadecanoylglycerophosphoethanolamine (C15:0 Pe)
   H2O [cytosol] + ATP [cytosol] + 1-Pentadecanoylglycerophosphoethanolamine (C15:0 Pe) [cytosol] → H+ [cytosol] + ADP [cytosol] + Orthophosphate [cytosol] + 1-Pentadecanoylglycerophosphoethanolamine (C15:0 Pe) [extracellular space]
   Genes: (ATP11A) or (ATP11C)

1285. Transport of 1-Pentadecanoylglycerophosphoethanolamine (C15:0 Pe), Vescicular
   1-Pentadecanoylglycerophosphoethanolamine (C15:0 Pe) [extracellular space] → 1-Pentadecanoylglycerophosphoethanolamine (C15:0 Pe) [cytosol]

1286. Transport of 1-Hexadecenoylglycerophosphoethanolamine (C16:1 Pe, Delta 9)
   H2O [cytosol] + ATP [cytosol] + 1-Hexadecenoylglycerophosphoethanolamine (C16:1 Pe, Delta 9) [cytosol] → H+ [cytosol] + ADP [cytosol] + Orthophosphate [cytosol] + 1-Hexadecenoylglycerophosphoethanolamine (C16:1 Pe, Delta 9) [extracellular space]
   Genes: (ATP11A) or (ATP11C)

1287. Transport of 1-Hexadecenoylglycerophosphoethanolamine (C16:1 Pe, Delta 9), Vescicular
   1-Hexadecenoylglycerophosphoethanolamine (C16:1 Pe, Delta 9) [extracellular space] → 1-Hexadecenoylglycerophosphoethanolamine (C16:1 Pe, Delta 9) [cytosol]

1288. Transport of 1-Heptadecanoylglycerophosphoethanolamine (C17:0 Pe)
   H2O [cytosol] + ATP [cytosol] + 1-Heptadecanoylglycerophosphoethanolamine (C17:0 Pe) [cytosol] → H+ [cytosol] + ADP [cytosol] + Orthophosphate [cytosol] + 1-Heptadecanoylglycerophosphoethanolamine (C17:0 Pe) [extracellular space]
   Genes: (ATP11A) or (ATP11C)

1289. Transport of 1-Heptadecanoylglycerophosphoethanolamine (C17:0 Pe), Vescicular
   1-Heptadecanoylglycerophosphoethanolamine (C17:0 Pe) [extracellular space] → 1-Heptadecanoylglycerophosphoethanolamine (C17:0 Pe) [cytosol]

1290. 1-Eicosatrienoylglycerophosphoethanolamine (Delta 11, 14, 17), Lpe (20:3)
   H2O [cytosol] + ATP [cytosol] + 1-Eicosatrienoylglycerophosphoethanolamine (Delta 11, 14, 17), Lpe (20:3) [cytosol] → H+ [cytosol] + ADP [cytosol] + Orthophosphate [cytosol] + 1-Eicosatrienoylglycerophosphoethanolamine (Delta 11, 14, 17), Lpe (20:3) [extracellular space]
   Genes: (ATP11A) or (ATP11C)

1291. 1-Eicosatrienoylglycerophosphoethanolamine (Delta 11, 14, 17), Lpe (20:3), Vescicular
   1-Eicosatrienoylglycerophosphoethanolamine (Delta 11, 14, 17), Lpe (20:3) [extracellular space] → 1-Eicosatrienoylglycerophosphoethanolamine (Delta 11, 14, 17), Lpe (20:3) [cytosol]

1292. Transport of 1-Docosahexenoylglyceroethanolamine (Delta 4, 7, 10, 13, 16, 19), Lpe (22:6)
   H2O [cytosol] + ATP [cytosol] + 1-Docosahexenoylglyceroethanolamine (Delta 4, 7, 10, 13, 16, 19), Lpe (22:6) [cytosol] → H+ [cytosol] + ADP [cytosol] + Orthophosphate [cytosol] + 1-Docosahexenoylglyceroethanolamine (Delta 4, 7, 10, 13, 16, 19), Lpe (22:6) [extracellular space]
   Genes: (ATP11A) or (ATP11C)

1293. Transport of 1-Docosahexenoylglyceroethanolamine (Delta 4, 7, 10, 13, 16, 19), Lpe (22:6), Vescicular
   1-Docosahexenoylglyceroethanolamine (Delta 4, 7, 10, 13, 16, 19), Lpe (22:6) [extracellular space] → 1-Docosahexenoylglyceroethanolamine (Delta 4, 7, 10, 13, 16, 19), Lpe (22:6) [cytosol]

1294. Transport of 2-Linoleoylglycerophosphoethanolamine
   H2O [cytosol] + ATP [cytosol] + 2-Linoleoylglycerophosphoethanolamine [cytosol] → H+ [cytosol] + ADP [cytosol] + Orthophosphate [cytosol] + 2-Linoleoylglycerophosphoethanolamine [extracellular space]
   Genes: (ATP11A) or (ATP11C)

1295. Transport of 2-Linoleoylglycerophosphoethanolamine, Vescicular
   2-Linoleoylglycerophosphoethanolamine [extracellular space] → 2-Linoleoylglycerophosphoethanolamine [cytosol]

1296. Transport of 1-Arachidonoyl-Sn-Glycero-3-Phosphoethanolamine
   H2O [cytosol] + ATP [cytosol] + 1-Arachidonoyl-Sn-Glycero-3-Phosphoethanolamine [cytosol] → H+ [cytosol] + ADP [cytosol] + Orthophosphate [cytosol] + 1-Arachidonoyl-Sn-Glycero-3-Phosphoethanolamine [extracellular space]
   Genes: (ATP11A) or (ATP11C)

1297. Transport of 1-Arachidonoyl-Sn-Glycero-3-Phosphoethanolamine, Vescicular
   1-Arachidonoyl-Sn-Glycero-3-Phosphoethanolamine [extracellular space] → 1-Arachidonoyl-Sn-Glycero-3-Phosphoethanolamine [cytosol]

1298. Transport of 1-Dihomo-Linolenoylglycerophosphoethanolamine (20:3, Delta 8, 11, 14)
   H2O [cytosol] + ATP [cytosol] + 1-Dihomo-Linolenoylglycerophosphoethanolamine (20:3, Delta 8, 11, 14) [cytosol] → H+ [cytosol] + ADP [cytosol] + Orthophosphate [cytosol] + 1-Dihomo-Linolenoylglycerophosphoethanolamine (20:3, Delta 8, 11, 14) [extracellular space]
   Genes: (ATP11A) or (ATP11C)

1299. Transport of 1-Dihomo-Linolenoylglycerophosphoethanolamine (20:3, Delta 8, 11, 14), Vescicular
   1-Dihomo-Linolenoylglycerophosphoethanolamine (20:3, Delta 8, 11, 14) [extracellular space] → 1-Dihomo-Linolenoylglycerophosphoethanolamine (20:3, Delta 8, 11, 14) [cytosol]

1300. Transport of 1-Linoleoylglycerophosphoethanolamine (Delta 9, 12)
   H2O [cytosol] + ATP [cytosol] + 1-Linoleoylglycerophosphoethanolamine (Delta 9,12) [cytosol] → H+ [cytosol] + ADP [cytosol] + Orthophosphate [cytosol] + 1-Linoleoylglycerophosphoethanolamine (Delta 9,12) [extracellular space]
   Genes: (ATP11A) or (ATP11C)

1301. Transport of 1-Linoleoylglycerophosphoethanolamine (Delta 9, 12), Vescicular
   1-Linoleoylglycerophosphoethanolamine (Delta 9,12) [extracellular space] → 1-Linoleoylglycerophosphoethanolamine (Delta 9,12) [cytosol]

1302. Transport of 1-Palmitoylglycerophosphoethanolamine
   H2O [cytosol] + ATP [cytosol] + 1-Palmitoylglycerophosphoethanolamine [cytosol] → H+ [cytosol] + ADP [cytosol] + Orthophosphate [cytosol] + 1-Palmitoylglycerophosphoethanolamine [extracellular space]
   Genes: (ATP11A) or (ATP11C)

1303. Transport of 1-Palmitoylglycerophosphoethanolamine, Vescicular
   1-Palmitoylglycerophosphoethanolamine [extracellular space] → 1-Palmitoylglycerophosphoethanolamine [cytosol]

1304. Transport of 1-Oleoylglycerophosphoethanolamine (Delta 9)
   H2O [cytosol] + ATP [cytosol] + 1-Oleoylglycerophosphoethanolamine (Delta 9) [cytosol] → H+ [cytosol] + ADP [cytosol] + Orthophosphate [cytosol] + 1-Oleoylglycerophosphoethanolamine (Delta 9) [extracellular space]
   Genes: (ATP11A) or (ATP11C)

1305. Transport of 1-Oleoylglycerophosphoethanolamine (Delta 9), Vescicular
   1-Oleoylglycerophosphoethanolamine (Delta 9) [extracellular space] → 1-Oleoylglycerophosphoethanolamine (Delta 9) [cytosol]

1306. Transport of 1-Palmitoylglycerophosphocholine
   H2O [cytosol] + ATP [cytosol] + 1-Palmitoylglycerophosphocholine [cytosol] → H+ [cytosol] + ADP [cytosol] + Orthophosphate [cytosol] + 1-Palmitoylglycerophosphocholine [extracellular space]
   Genes: (ABCB4) or (ABCA1) or (ATP8B1) or (ATP8B2) or (ATP10A)

1307. Transport of 1-Palmitoylglycerophosphocholine, Vescicular
   1-Palmitoylglycerophosphocholine [extracellular space] → 1-Palmitoylglycerophosphocholine [cytosol]

1308. Transport of 1-Stearoylglycerophosphoethanolamine
   H2O [cytosol] + ATP [cytosol] + 1-Stearoylglycerophosphoethanolamine [cytosol] → H+ [cytosol] + ADP [cytosol] + Orthophosphate [cytosol] + 1-Stearoylglycerophosphoethanolamine [extracellular space]
   Genes: (ATP11A) or (ATP11C)

1309. Transport of 1-Stearoylglycerophosphoethanolamine, Vescicular
   1-Stearoylglycerophosphoethanolamine [extracellular space] → 1-Stearoylglycerophosphoethanolamine [cytosol]

1310. Extracellular Transport of Digalactosylceramidesulfate, Active Transport
   H2O [cytosol] + ATP [cytosol] + Digalactosylceramidesulfate [cytosol] → H+ [cytosol] + ADP [cytosol] + Orthophosphate [cytosol] + Digalactosylceramidesulfate [extracellular space]
   Genes: (ABCB1) or (ABCC1)

1311. Extracellular Transport of Digalactosylceramidesulfate, Vescicular Transport
   Digalactosylceramidesulfate [extracellular space] → Digalactosylceramidesulfate [cytosol]

1312. Transport of Sphingomyelin (D18:0/24:1), Active Transport
   H2O [cytosol] + ATP [cytosol] + Sm (D18:0/24:1), Sphingomyelin [cytosol] → H+ [cytosol] + ADP [cytosol] + Orthophosphate [cytosol] + Sm (D18:0/24:1), Sphingomyelin [extracellular space]
   Genes: (ABCB1) or (ABCC1)

1313. Transport of Sphingomyelin (D18:0/24:1) Vescicular Transport
   Sm (D18:0/24:1), Sphingomyelin [extracellular space] → Sm (D18:0/24:1), Sphingomyelin [cytosol]

1314. Transport of Sphingomyelin (D18:1/14:0), Active Transport
   H2O [cytosol] + ATP [cytosol] + Sm (D18:1/14:0), Sphingomyelin [cytosol] → H+ [cytosol] + ADP [cytosol] + Orthophosphate [cytosol] + Sm (D18:1/14:0), Sphingomyelin [extracellular space]
   Genes: (ABCB1) or (ABCC1)

1315. Transport of Sphingomyelin (D18:1/14:0), Vescicular Transport
   Sm (D18:1/14:0), Sphingomyelin [extracellular space] → Sm (D18:1/14:0), Sphingomyelin [cytosol]

1316. Transport of Sphingomyelin (D18:1/15:0), Active Transport
   H2O [cytosol] + ATP [cytosol] + Sm (D18:1/15:0), Sphingomyelin [cytosol] → H+ [cytosol] + ADP [cytosol] + Orthophosphate [cytosol] + Sm (D18:1/15:0), Sphingomyelin [extracellular space]
   Genes: (ABCB1) or (ABCC1)

1317. Transport of Sphingomyelin (D18:1/15:0), Vescicular Transport
   Sm (D18:1/15:0), Sphingomyelin [extracellular space] → Sm (D18:1/15:0), Sphingomyelin [cytosol]

1318. Transport of Sphingomyelin (D18:1/16:0), Active Transport
   H2O [cytosol] + ATP [cytosol] + Sm (D18:1/16:0), Sphingomyelin [cytosol] → H+ [cytosol] + ADP [cytosol] + Orthophosphate [cytosol] + Sm (D18:1/16:0), Sphingomyelin [extracellular space]
   Genes: (ABCB1) or (ABCC1)

1319. Transport of Sphingomyelin (D18:1/16:0), Vescicular Transport
   Sm (D18:1/16:0), Sphingomyelin [extracellular space] → Sm (D18:1/16:0), Sphingomyelin [cytosol]

1320. Transport of Sphingomyelin (D18:1/16:1), Active Transport
   H2O [cytosol] + ATP [cytosol] + Sm (D18:1/16:1), Sphingomyelin [cytosol] → H+ [cytosol] + ADP [cytosol] + Orthophosphate [cytosol] + Sm (D18:1/16:1), Sphingomyelin [extracellular space]
   Genes: (ABCB1) or (ABCC1)

1321. Transport of Sphingomyelin (D18:1/16:1), Vescicular Transport
   Sm (D18:1/16:1), Sphingomyelin [extracellular space] → Sm (D18:1/16:1), Sphingomyelin [cytosol]

1322. Transport of Sphingomyelin (D18:1/17:0), Active
   H2O [cytosol] + ATP [cytosol] + Sm (D18:1/17:0), Sphingomyelin [cytosol] → H+ [cytosol] + ADP [cytosol] + Orthophosphate [cytosol] + Sm (D18:1/17:0), Sphingomyelin [extracellular space]
   Genes: (ABCB1) or (ABCC1)

1323. Transport of Sphingomyelin (D18:1/17:0), Vescicular
   Sm (D18:1/17:0), Sphingomyelin [extracellular space] → Sm (D18:1/17:0), Sphingomyelin [cytosol]

1324. Transport of Sphingomyelin (D18:1/18:0), Active
   H2O [cytosol] + ATP [cytosol] + Sm (D18:1/18:0), Sphingomyelin [cytosol] → H+ [cytosol] + ADP [cytosol] + Orthophosphate [cytosol] + Sm (D18:1/18:0), Sphingomyelin [extracellular space]
   Genes: (ABCB1) or (ABCC1)

1325. Transport of Sphingomyelin (D18:1/18:0), Vescicular
   Sm (D18:1/18:0), Sphingomyelin [extracellular space] → Sm (D18:1/18:0), Sphingomyelin [cytosol]

1326. Transport of Sphingomyelin (D18:1/18:1), Active
   H2O [cytosol] + ATP [cytosol] + Sm (D18:1/18:1), Sphingomyelin [cytosol] → H+ [cytosol] + ADP [cytosol] + Orthophosphate [cytosol] + Sm (D18:1/18:1), Sphingomyelin [extracellular space]
   Genes: (ABCB1) or (ABCC1)

1327. Transport of Sphingomyelin (D18:1/18:1), Vescicular
   Sm (D18:1/18:1), Sphingomyelin [extracellular space] → Sm (D18:1/18:1), Sphingomyelin [cytosol]

1328. Transport of Sphingomyelin (D18:1/20:0), Active
   H2O [cytosol] + ATP [cytosol] + Sm (D18:1/20:0), Sphingomyelin [cytosol] → H+ [cytosol] + ADP [cytosol] + Orthophosphate [cytosol] + Sm (D18:1/20:0), Sphingomyelin [extracellular space]
   Genes: (ABCB1) or (ABCC1)

1329. Transport of Sphingomyelin (D18:1/20:0), Vescicular
   Sm (D18:1/20:0), Sphingomyelin [extracellular space] → Sm (D18:1/20:0), Sphingomyelin [cytosol]

1330. Transport of Sphingomyelin (D18:1/20:1), Active
   H2O [cytosol] + ATP [cytosol] + Sm (D18:1/20:1), Sphingomyelin [cytosol] → H+ [cytosol] + ADP [cytosol] + Orthophosphate [cytosol] + Sm (D18:1/20:1), Sphingomyelin [extracellular space]
   Genes: (ABCB1) or (ABCC1)

1331. Transport of Sphingomyelin (D18:1/20:1), Vescicular
   Sm (D18:1/20:1), Sphingomyelin [extracellular space] → Sm (D18:1/20:1), Sphingomyelin [cytosol]

1332. Transport of Sphingomyelin (D18:1/21:0), Active
   H2O [cytosol] + ATP [cytosol] + Sm (D18:1/21:0), Sphingomyelin [cytosol] → H+ [cytosol] + ADP [cytosol] + Orthophosphate [cytosol] + Sm (D18:1/21:0), Sphingomyelin [extracellular space]
   Genes: (ABCB1) or (ABCC1)

1333. Transport of Sphingomyelin (D18:1/21:0), Vescicular
   Sm (D18:1/21:0), Sphingomyelin [extracellular space] → Sm (D18:1/21:0), Sphingomyelin [cytosol]

1334. Transport of Sphingomyelin (D18:1/22:0), Active Transport
   H2O [cytosol] + ATP [cytosol] + Sm (D18:1/22:0), Sphingomyelin [cytosol] → H+ [cytosol] + ADP [cytosol] + Orthophosphate [cytosol] + Sm (D18:1/22:0), Sphingomyelin [extracellular space]
   Genes: (ABCB1) or (ABCC1)

1335. Transport of Sphingomyelin (D18:1/22:0), Vescicular Transport
   Sm (D18:1/22:0), Sphingomyelin [extracellular space] → Sm (D18:1/22:0), Sphingomyelin [cytosol]

1336. Transport of Sphingomyelin (D18:1/22:1), Active
   H2O [cytosol] + ATP [cytosol] + Sm (D18:1/22:1), Sphingomyelin [cytosol] → H+ [cytosol] + ADP [cytosol] + Orthophosphate [cytosol] + Sm (D18:1/22:1), Sphingomyelin [extracellular space]
   Genes: (ABCB1) or (ABCC1)

1337. Transport of Sphingomyelin (D18:1/22:1), Vescicular
   Sm (D18:1/22:1), Sphingomyelin [extracellular space] → Sm (D18:1/22:1), Sphingomyelin [cytosol]

1338. Transport of Sphingomyelin (D18:1/23:0), Active
   H2O [cytosol] + ATP [cytosol] + Sm (D18:1/23:0), Sphingomyelin [cytosol] → H+ [cytosol] + ADP [cytosol] + Orthophosphate [cytosol] + Sm (D18:1/23:0), Sphingomyelin [extracellular space]
   Genes: (ABCB1) or (ABCC1)

1339. Transport of Sphingomyelin (D18:1/23:0), Vescicular
   Sm (D18:1/23:0), Sphingomyelin [extracellular space] → Sm (D18:1/23:0), Sphingomyelin [cytosol]

1340. Transport of Sphingomyelin (D18:0/24:0), Active Transport
   H2O [cytosol] + ATP [cytosol] + Sm (D18:0/24:0), Sphingomyelin [cytosol] → H+ [cytosol] + ADP [cytosol] + Orthophosphate [cytosol] + Sm (D18:0/24:0), Sphingomyelin [extracellular space]
   Genes: (ABCB1) or (ABCC1)

1341. Transport of Sphingomyelin (D18:0/24:0), Vescicular Transport
   Sm (D18:0/24:0), Sphingomyelin [extracellular space] → Sm (D18:0/24:0), Sphingomyelin [cytosol]

1342. Transport of Sphingomyelin (D18:0/25:0), Active Transport
   H2O [cytosol] + ATP [cytosol] + Sm (D18:0/25:0), Sphingomyelin [cytosol] → H+ [cytosol] + ADP [cytosol] + Orthophosphate [cytosol] + Sm (D18:0/25:0), Sphingomyelin [extracellular space]
   Genes: (ABCB1) or (ABCC1)

1343. Transport of Sphingomyelin (D18:0/25:0), Vescicular Transport
   Sm (D18:0/25:0), Sphingomyelin [extracellular space] → Sm (D18:0/25:0), Sphingomyelin [cytosol]

1344. Transport As Vitamin D
   Calcitriol [extracellular space] → Calcitriol [cytosol]
   Genes: SCARB1 or CD36 or NPC1L1

1345. Assumed Passive Diffusion into Extracellular Space
   Calcitriol [cytosol] → Calcitriol [extracellular space]

1346. HMR 0191
   Tridecanoic Acid [extracellular space] → Tridecanoic Acid [cytosol]
   Genes: SLC27A6 or FABP3 or SLC27A1 or CD36 or SLC27A3 or FABP2 or FABP1 or FABP7 or FABP5 or SLC27A4 or FABP6 or FABP4 or FABP12 or FABP9

1347. HMR 0194
   H2O [cytosol] + ATP [cytosol] + Tridecanoic Acid [cytosol] → H+ [cytosol] + ADP [cytosol] + Orthophosphate [cytosol] + Tridecanoic Acid [extracellular space]
   Genes: ABCA1

1348. HMR 0203
   7Z-Tetradecenoic Acid [extracellular space] → 7Z-Tetradecenoic Acid [cytosol]
   Genes: SLC27A6 or FABP3 or SLC27A1 or CD36 or SLC27A3 or FABP2 or FABP1 or FABP7 or FABP5 or SLC27A4 or FABP6 or FABP4 or FABP12 or FABP9

1349. HMR 0207
   H2O [cytosol] + ATP [cytosol] + 7Z-Tetradecenoic Acid [cytosol] → H+ [cytosol] + ADP [cytosol] + Orthophosphate [cytosol] + 7Z-Tetradecenoic Acid [extracellular space]
   Genes: ABCA1

1350. HMR 0208
   5Z-Tetradecenoic Acid [extracellular space] → 5Z-Tetradecenoic Acid [cytosol]
   Genes: SLC27A6 or FABP3 or SLC27A1 or CD36 or SLC27A3 or FABP2 or FABP1 or FABP7 or FABP5 or SLC27A4 or FABP6 or FABP4 or FABP12 or FABP9

1351. HMR 0211
   H2O [cytosol] + ATP [cytosol] + 5Z-Tetradecenoic Acid [cytosol] → H+ [cytosol] + ADP [cytosol] + Orthophosphate [cytosol] + 5Z-Tetradecenoic Acid [extracellular space]
   Genes: ABCA1

1352. HMR 0232
   7Z-Hexadecenoic Acid [extracellular space] → 7Z-Hexadecenoic Acid [cytosol]
   Genes: SLC27A6 or FABP3 or SLC27A1 or CD36 or SLC27A3 or FABP2 or FABP1 or FABP7 or FABP5 or SLC27A4 or FABP6 or FABP4 or FABP12 or FABP9

1353. HMR 0235
   H2O [cytosol] + ATP [cytosol] + 7Z-Hexadecenoic Acid [cytosol] → H+ [cytosol] + ADP [cytosol] + Orthophosphate [cytosol] + 7Z-Hexadecenoic Acid [extracellular space]
   Genes: ABCA1

1354. HMR 0240
   10Z-Heptadecenoic Acid [extracellular space] → 10Z-Heptadecenoic Acid [cytosol]
   Genes: SLC27A6 or FABP3 or SLC27A1 or CD36 or SLC27A3 or FABP2 or FABP1 or FABP7 or FABP5 or SLC27A4 or FABP6 or FABP4 or FABP12 or FABP9

1355. HMR 0243
   H2O [cytosol] + ATP [cytosol] + 10Z-Heptadecenoic Acid [cytosol] → H+ [cytosol] + ADP [cytosol] + Orthophosphate [cytosol] + 10Z-Heptadecenoic Acid [extracellular space]
   Genes: ABCA1

1356. HMR 0244
   9Z-Heptadecenoic Acid [extracellular space] → 9Z-Heptadecenoic Acid [cytosol]
   Genes: SLC27A6 or FABP3 or SLC27A1 or CD36 or SLC27A3 or FABP2 or FABP1 or FABP7 or FABP5 or SLC27A4 or FABP6 or FABP4 or FABP12 or FABP9

1357. HMR 0247
   H2O [cytosol] + ATP [cytosol] + 9Z-Heptadecenoic Acid [cytosol] → H+ [cytosol] + ADP [cytosol] + Orthophosphate [cytosol] + 9Z-Heptadecenoic Acid [extracellular space]
   Genes: ABCA1

1358. HMR 0254
   13Z-Octadecenoic Acid [extracellular space] → 13Z-Octadecenoic Acid [cytosol]
   Genes: SLC27A6 or FABP3 or SLC27A1 or CD36 or SLC27A3 or FABP2 or FABP1 or FABP7 or FABP5 or SLC27A4 or FABP6 or FABP4 or FABP12 or FABP9

1359. HMR 0257
   H2O [cytosol] + ATP [cytosol] + 13Z-Octadecenoic Acid [cytosol] → H+ [cytosol] + ADP [cytosol] + Orthophosphate [cytosol] + 13Z-Octadecenoic Acid [extracellular space]
   Genes: ABCA1

1360. HMR 0270
   7Z-Octadecenoic Acid [extracellular space] → 7Z-Octadecenoic Acid [cytosol]
   Genes: SLC27A6 or FABP3 or SLC27A1 or CD36 or SLC27A3 or FABP2 or FABP1 or FABP7 or FABP5 or SLC27A4 or FABP6 or FABP4 or FABP12 or FABP9

1361. HMR 0273
   H2O [cytosol] + ATP [cytosol] + 7Z-Octadecenoic Acid [cytosol] → H+ [cytosol] + ADP [cytosol] + Orthophosphate [cytosol] + 7Z-Octadecenoic Acid [extracellular space]
   Genes: ABCA1

1362. HMR 0278
   Nonadecanoic Acid [extracellular space] → Nonadecanoic Acid [cytosol]
   Genes: SLC27A6 or FABP3 or SLC27A1 or CD36 or SLC27A3 or FABP2 or FABP1 or FABP7 or FABP5 or SLC27A4 or FABP6 or FABP4 or FABP12 or FABP9

1363. HMR 0281
   H2O [cytosol] + ATP [cytosol] + Nonadecanoic Acid [cytosol] → H+ [cytosol] + ADP [cytosol] + Orthophosphate [cytosol] + Nonadecanoic Acid [extracellular space]
   Genes: ABCA1

1364. HMR 0288
   13Z-Eicosenoic Acid [extracellular space] → 13Z-Eicosenoic Acid [cytosol]
   Genes: SLC27A6 or FABP3 or SLC27A1 or CD36 or SLC27A3 or FABP2 or FABP1 or FABP7 or FABP5 or SLC27A4 or FABP6 or FABP4 or FABP12 or FABP9

1365. HMR 0291
   H2O [cytosol] + ATP [cytosol] + 13Z-Eicosenoic Acid [cytosol] → H+ [cytosol] + ADP [cytosol] + Orthophosphate [cytosol] + 13Z-Eicosenoic Acid [extracellular space]
   Genes: ABCA1

1366. HMR 0296
   9Z-Eicosenoic Acid [extracellular space] → 9Z-Eicosenoic Acid [cytosol]
   Genes: SLC27A6 or FABP3 or SLC27A1 or CD36 or SLC27A3 or FABP2 or FABP1 or FABP7 or FABP5 or SLC27A4 or FABP6 or FABP4 or FABP12 or FABP9

1367. HMR 0299
   H2O [cytosol] + ATP [cytosol] + 9Z-Eicosenoic Acid [cytosol] → H+ [cytosol] + ADP [cytosol] + Orthophosphate [cytosol] + 9Z-Eicosenoic Acid [extracellular space]
   Genes: ABCA1

1368. HMR 0300
   8Z,11Z-Eicosadienoic Acid [extracellular space] → 8Z,11Z-Eicosadienoic Acid [cytosol]
   Genes: SLC27A6 or FABP3 or SLC27A1 or CD36 or SLC27A3 or FABP2 or FABP1 or FABP7 or FABP5 or SLC27A4 or FABP6 or FABP4 or FABP12 or FABP9

1369. HMR 0303
   H2O [cytosol] + ATP [cytosol] + 8Z,11Z-Eicosadienoic Acid [cytosol] → H+ [cytosol] + ADP [cytosol] + Orthophosphate [cytosol] + 8Z,11Z-Eicosadienoic Acid [extracellular space]
   Genes: ABCA1

1370. HMR 0304
   5Z,8Z,11Z-Eicosatrienoic Acid [extracellular space] → 5Z,8Z,11Z-Eicosatrienoic Acid [cytosol]
   Genes: SLC27A6 or FABP3 or SLC27A1 or CD36 or SLC27A3 or FABP2 or FABP1 or FABP7 or FABP5 or SLC27A4 or FABP6 or FABP4 or FABP12 or FABP9

1371. HMR 0307
   H2O [cytosol] + ATP [cytosol] + 5Z,8Z,11Z-Eicosatrienoic Acid [cytosol] → H+ [cytosol] + ADP [cytosol] + Orthophosphate [cytosol] + 5Z,8Z,11Z-Eicosatrienoic Acid [extracellular space]
   Genes: ABCA1

1372. HMR 0308
   Heneicosanoic Acid [extracellular space] → Heneicosanoic Acid [cytosol]
   Genes: SLC27A6 or FABP3 or SLC27A1 or CD36 or SLC27A3 or FABP2 or FABP1 or FABP7 or FABP5 or SLC27A4 or FABP6 or FABP4 or FABP12 or FABP9

1373. HMR 0311
   H2O [cytosol] + ATP [cytosol] + Heneicosanoic Acid [cytosol] → H+ [cytosol] + ADP [cytosol] + Orthophosphate [cytosol] + Heneicosanoic Acid [extracellular space]
   Genes: ABCA1

1374. HMR 0322
   11Z-Docosenoic Acid [extracellular space] → 11Z-Docosenoic Acid [cytosol]
   Genes: SLC27A6 or FABP3 or SLC27A1 or CD36 or SLC27A3 or FABP2 or FABP1 or FABP7 or FABP5 or SLC27A4 or FABP6 or FABP4 or FABP12 or FABP9

1375. HMR 0325
   H2O [cytosol] + ATP [cytosol] + 11Z-Docosenoic Acid [cytosol] → H+ [cytosol] + ADP [cytosol] + Orthophosphate [cytosol] + 11Z-Docosenoic Acid [extracellular space]
   Genes: ABCA1

1376. HMR 0326
   Tricosanoic Acid [extracellular space] → Tricosanoic Acid [cytosol]
   Genes: SLC27A6 or FABP3 or SLC27A1 or CD36 or SLC27A3 or FABP2 or FABP1 or FABP7 or FABP5 or SLC27A4 or FABP6 or FABP4 or FABP12 or FABP9

1377. HMR 0329
   H2O [cytosol] + ATP [cytosol] + Tricosanoic Acid [cytosol] → H+ [cytosol] + ADP [cytosol] + Orthophosphate [cytosol] + Tricosanoic Acid [extracellular space]
   Genes: ABCA1

1378. HMR 0344
   17Z-Hexacosenoic Acid [extracellular space] → 17Z-Hexacosenoic Acid [cytosol]
   Genes: SLC27A6 or FABP3 or SLC27A1 or CD36 or SLC27A3 or FABP2 or FABP1 or FABP7 or FABP5 or SLC27A4 or FABP6 or FABP4 or FABP12 or FABP9

1379. HMR 0347
   H2O [cytosol] + ATP [cytosol] + 17Z-Hexacosenoic Acid [cytosol] → H+ [cytosol] + ADP [cytosol] + Orthophosphate [cytosol] + 17Z-Hexacosenoic Acid [extracellular space]
   Genes: ABCA1

1380. HMR 0380
   11Z,14Z,17Z-Eicosatrienoic Acid [extracellular space] → 11Z,14Z,17Z-Eicosatrienoic Acid [cytosol]
   Genes: SLC27A6 or FABP3 or SLC27A1 or CD36 or SLC27A3 or FABP2 or FABP1 or FABP7 or FABP5 or SLC27A4 or FABP6 or FABP4 or FABP12 or FABP9

1381. HMR 0383
   H2O [cytosol] + ATP [cytosol] + 11Z,14Z,17Z-Eicosatrienoic Acid [cytosol] → H+ [cytosol] + ADP [cytosol] + Orthophosphate [cytosol] + 11Z,14Z,17Z-Eicosatrienoic Acid [extracellular space]
   Genes: ABCA1

1382. HMR 0384
   13Z,16Z,19Z-Docosatrienoic Acid [extracellular space] → 13Z,16Z,19Z-Docosatrienoic Acid [cytosol]
   Genes: SLC27A6 or FABP3 or SLC27A1 or CD36 or SLC27A3 or FABP2 or FABP1 or FABP7 or FABP5 or SLC27A4 or FABP6 or FABP4 or FABP12 or FABP9

1383. HMR 0387
   H2O [cytosol] + ATP [cytosol] + 13Z,16Z,19Z-Docosatrienoic Acid [cytosol] → H+ [cytosol] + ADP [cytosol] + Orthophosphate [cytosol] + 13Z,16Z,19Z-Docosatrienoic Acid [extracellular space]
   Genes: ABCA1

1384. HMR 0388
   10Z,13Z,16Z,19Z-Docosatetraenoic Acid [extracellular space] → 10Z,13Z,16Z,19Z-Docosatetraenoic Acid [cytosol]
   Genes: SLC27A6 or FABP3 or SLC27A1 or CD36 or SLC27A3 or FABP2 or FABP1 or FABP7 or FABP5 or SLC27A4 or FABP6 or FABP4 or FABP12 or FABP9

1385. HMR 0391
   H2O [cytosol] + ATP [cytosol] + 10Z,13Z,16Z,19Z-Docosatetraenoic Acid [cytosol] → H+ [cytosol] + ADP [cytosol] + Orthophosphate [cytosol] + 10Z,13Z,16Z,19Z-Docosatetraenoic Acid [extracellular space]
   Genes: ABCA1

1386. HMR 0392
   12Z,15Z,18Z,21Z-Tetracosatetraenoic Acid [extracellular space] → 12Z,15Z,18Z,21Z-Tetracosatetraenoic Acid [cytosol]
   Genes: SLC27A6 or FABP3 or SLC27A1 or CD36 or SLC27A3 or FABP2 or FABP1 or FABP7 or FABP5 or SLC27A4 or FABP6 or FABP4 or FABP12 or FABP9

1387. HMR 0395
   H2O [cytosol] + ATP [cytosol] + 12Z,15Z,18Z,21Z-Tetracosatetraenoic Acid [cytosol] → H+ [cytosol] + ADP [cytosol] + Orthophosphate [cytosol] + 12Z,15Z,18Z,21Z-Tetracosatetraenoic Acid [extracellular space]
   Genes: ABCA1

1388. HMR 0428
   11Z,14Z-Eicosadienoic Acid [extracellular space] → 11Z,14Z-Eicosadienoic Acid [cytosol]
   Genes: SLC27A6 or FABP3 or SLC27A1 or CD36 or SLC27A3 or FABP2 or FABP1 or FABP7 or FABP5 or SLC27A4 or FABP6 or FABP4 or FABP12 or FABP9

1389. HMR 0431
   H2O [cytosol] + ATP [cytosol] + 11Z,14Z-Eicosadienoic Acid [cytosol] → H+ [cytosol] + ADP [cytosol] + Orthophosphate [cytosol] + 11Z,14Z-Eicosadienoic Acid [extracellular space]
   Genes: ABCA1

1390. HMR 0432
   13Z,16Z-Docosadienoic Acid [extracellular space] → 13Z,16Z-Docosadienoic Acid [cytosol]
   Genes: SLC27A6 or FABP3 or SLC27A1 or CD36 or SLC27A3 or FABP2 or FABP1 or FABP7 or FABP5 or SLC27A4 or FABP6 or FABP4 or FABP12 or FABP9

1391. HMR 0435
   H2O [cytosol] + ATP [cytosol] + 13Z,16Z-Docosadienoic Acid [cytosol] → H+ [cytosol] + ADP [cytosol] + Orthophosphate [cytosol] + 13Z,16Z-Docosadienoic Acid [extracellular space]
   Genes: ABCA1

1392. HMR 0436
   10Z,13Z,16Z-Docosatriynoic Acid [extracellular space] → 10Z,13Z,16Z-Docosatriynoic Acid [cytosol]
   Genes: SLC27A6 or FABP3 or SLC27A1 or CD36 or SLC27A3 or FABP2 or FABP1 or FABP7 or FABP5 or SLC27A4 or FABP6 or FABP4 or FABP12 or FABP9

1393. HMR 0439
   H2O [cytosol] + ATP [cytosol] + 10Z,13Z,16Z-Docosatriynoic Acid [cytosol] → H+ [cytosol] + ADP [cytosol] + Orthophosphate [cytosol] + 10Z,13Z,16Z-Docosatriynoic Acid [extracellular space]
   Genes: ABCA1

1394. HMR 9581
   Guanidine [cytosol] ⇌ Guanidine [extracellular space]
   Genes: SLC22A3 or SLC22A1

1395. HMR 9582
   H+ [extracellular space] + Guanidine [extracellular space] → H+ [cytosol] + Guanidine [cytosol]
   Genes: SLC47A1 or SLC47A2

1396. HMR 9583
   Metformin [cytosol] ⇌ Metformin [extracellular space]
   Genes: SLC22A2 or SLC22A1

1397. HMR 9584
   H+ [extracellular space] + Metformin [extracellular space] → H+ [cytosol] + Metformin [cytosol]
   Genes: SLC47A1 or SLC47A2

Boundary reactions, extracellular space, both ways: 5Alpha-Cholest-7-En-3Beta-Ol.

Subsystem: Transport, extracellular